Finegoldia magna ATCC 29328 (cgj-tang/MAMBO_MCMC_run): Glycerophospholipid metabolism
Organism: Finegoldia magna ATCC 29328
98 reactions and 10 genes.
The model file names no subsystems; reactions are grouped by the subsystem or pathway that their identifiers have in BiGG, VMH, KEGG or MetaCyc, so a group may be only a fragment of its pathway.

1. 14-methyl-hexa-decanoyl-ACP[acyl-carrier-protein] transferase (AIHPDCOATA), EC 2.3.1.180
   14-methyl-hexa-decanoyl-ACP + CoA <-> acyl carrier protein + fa12coa,Anteiso-C17:0 CoA Anteisoheptadecanoyl-CoA  (cytosol)
   Genes: Unknown

2. 2-methylbutanoyl-CoA[acyl-carrier-protein] transferase (2MBCOATA), EC 2.3.1.180
   2-methylbutanoyl-CoA(4-) + acyl carrier protein <-> 2-methylbutanoyl-ACP,2-methylbutyryl-ACP + CoA  (cytosol)
   Genes: Unknown

3. 15-methyl-hexa-decanoyl-ACP[acyl-carrier-protein] transferase (IHPDCOATA), EC 2.3.1.180
   15-methyl-hexa-decanoyl-ACP + CoA <-> acyl carrier protein + fa11coa, Iso-C17:0 CoA Isoheptadecanoyl-CoA  (cytosol)
   Genes: Unknown

4. 3-methylbutanoyl-CoA[acyl-carrier-protein] transferase (IVCOATA), EC 2.3.1.180
   acyl carrier protein + Isovaleryl-CoA <-> 3-methylbutanoyl-ACP,isovaleryl-ACP + CoA  (cytosol)
   Genes: Unknown

5. isoheptadecanoyl-1-acylglycerol-3-phosphate O-acyltransferase (ACOAAGPATI17), EC 2.3.1.51
   1-isoheptadecanoyl-sn-glycerol 3-phosphate (15-methyl-hexadecanoyl, iso-C17) + fa11coa, Iso-C17:0 CoA Isoheptadecanoyl-CoA -> CoA + 1,2-diisoheptadecanoyl-sn-glycerol 3-phosphate (15-methyl-hexadecanoyl, iso-C17)  (cytosol)
   Genes: g.927.peg.564

6. isoheptadecanoyl-phosphatidate cytidylyltransferase (DASYNI17), EC 2.7.7.41
   CTP + H+ + 1,2-diisoheptadecanoyl-sn-glycerol 3-phosphate (15-methyl-hexadecanoyl, iso-C17) -> CDP-1,2-diisoheptadecanoylglycerol (15-methyl-hexadecanoyl, iso-C17) + Diphosphate  (cytosol)
   Genes: g.927.peg.1750

7. isoheptadecanoyl-CDPdiacylglycerolsn-glycerol-3-phosphate 3-phosphatidyltransferase (PGSAI17), EC 2.7.8.5
   CDP-1,2-diisoheptadecanoylglycerol (15-methyl-hexadecanoyl, iso-C17) + Glycerol 3-phosphate -> CMP + H+ + Phosphatidylglycerophosphate (15-methyl-hexadecanoyl, iso-C17)  (cytosol)
   Genes: g.927.peg.1428

8. isoheptadecanoyl-Phosphatidylglycerophosphate phosphohydrolase (PGPPI17), EC 3.1.3.27
   H2O + Phosphatidylglycerophosphate (15-methyl-hexadecanoyl, iso-C17) -> Phosphatidylglycerol (15-methyl-hexadecanoyl, iso-C17) + phosphate  (cytosol)
   Genes: Unknown

9. isoheptadecanoyl-cardiolipin synthase (CLPNSI17), EC 2.7.8.-
   2 Phosphatidylglycerol (15-methyl-hexadecanoyl, iso-C17) <-> cardiolipin (15-methyl-hexadecanoyl, iso-C17) + Glycerol  (cytosol)
   Genes: g.927.peg.22

10. myristoyl-cardiolipin synthase (CLPNS140), EC 2.7.8.-
   2 Phosphatidylglycerol (ditetradecanoyl, n-C14:0) <-> cardiolipin (tetratetradecanoyl, n-C14:0) + Glycerol  (cytosol)
   Genes: g.927.peg.22

11. palmitoyl-cardiolipin synthase (CLPNS160), EC 2.7.8.-
   2 Phosphatidylglycerol (dihexadecanoyl, n-C16:0) <-> cardiolipin (tetrahexadecanoyl, n-C16:0) + Glycerol  (cytosol)
   Genes: g.927.peg.22

12. stearoyl-cardiolipin synthase (CLPNS180), EC 2.7.8.-
   2 Phosphatidylglycerol (dioctadecanoyl, n-C18:0) <-> cardiolipin (tetraoctadecanoyl, n-C18:0) + Glycerol  (cytosol)
   Genes: g.927.peg.22

13. anteisopentadecanoyl-cardiolipin synthase (CLPNSAI15), EC 2.7.8.-
   2 Phosphatidylglycerol (12-methyl-tetradecanoyl, anteiso-C15) <-> cardiolipin (12-methyl-tetradecanoyl, anteiso-C15) + Glycerol  (cytosol)
   Genes: g.927.peg.22

14. anteisoheptadecanoyl-cardiolipin synthase (CLPNSAI17), EC 2.7.8.-
   2 Phosphatidylglycerol (14-methyl-hexadecanoyl, anteiso-C17) <-> cardiolipin (14-methyl-hexadecanoyl, anteiso-C17) + Glycerol  (cytosol)
   Genes: g.927.peg.22

15. isotetradecanoyl-cardiolipin synthase (CLPNSI14), EC 2.7.8.-
   2 Phosphatidylglycerol (12-methyltridecanoyl, iso-C14) <-> cardiolipin (12-methyl-tridecanoyl, iso-C14) + Glycerol  (cytosol)
   Genes: g.927.peg.22

16. isopentadecanoyl-cardiolipin synthase (CLPNSI15), EC 2.7.8.-
   2 Phosphatidylglycerol (13-methyltetradecanoyl, iso-C15) <-> cardiolipin (13-methyl-tetradecanoyl, iso-C15) + Glycerol  (cytosol)
   Genes: g.927.peg.22

17. isohexadecanoyl-cardiolipin synthase (CLPNSI16), EC 2.7.8.-
   2 Phosphatidylglycerol (14-methylpentadecanoyl, iso-C16) <-> cardiolipin (14-methyl-pentadecanoyl, iso-C16) + Glycerol  (cytosol)
   Genes: g.927.peg.22

18. isoheptadecanoyl-CDPdiacylglycerol-serine O-phosphatidyltransferase (PSSAI17), EC 2.7.8.8
   CDP-1,2-diisoheptadecanoylglycerol (15-methyl-hexadecanoyl, iso-C17) + L-serine -> CMP + H+ + Phosphatidylserine (15-methyl-hexadecanoyl, iso-C17)  (cytosol)
   Genes: Unknown

19. isoheptadecanoyl-phosphatidylserine decarboxylase (PSDI17), EC 4.1.1.65
   H+ + Phosphatidylserine (15-methyl-hexadecanoyl, iso-C17) -> CO2 + Phosphatidylethanolamine (15-methyl-hexadecanoyl, iso-C17)  (cytosol)
   Genes: Unknown

20. isoheptadecanoyl-phosphatidic acid phosphatase (PAI17P), EC 3.1.3.4
   H2O + 1,2-diisoheptadecanoyl-sn-glycerol 3-phosphate (15-methyl-hexadecanoyl, iso-C17) -> 1,2-Diisoheptadecanoyl-sn-glycerol + phosphate  (cytosol)

21. isoheptadecanoyl-Diacylglycerol kinase (IHDGK), EC 2.7.1.107
   1,2-Diisoheptadecanoyl-sn-glycerol + ATP -> ADP + H+ + 1,2-diisoheptadecanoyl-sn-glycerol 3-phosphate (15-methyl-hexadecanoyl, iso-C17)  (cytosol)
   Genes: g.927.peg.1509

22. isoheptadecanoyl-glycerol-3-phosphate O-acyltransferase (G3PATI17), EC 2.3.1.15
   Glycerol 3-phosphate + fa11coa, Iso-C17:0 CoA Isoheptadecanoyl-CoA -> 1-isoheptadecanoyl-sn-glycerol 3-phosphate (15-methyl-hexadecanoyl, iso-C17) + CoA  (cytosol)
   Genes: g.927.peg.582 and g.927.peg.791

23. anteisoheptadecanoyl-1-acylglycerol-3-phosphate O-acyltransferase (ACOAAGPATAI17), EC 2.3.1.51
   1-anteisoheptadecanoyl-sn-glycerol 3-phosphate (14-methyl-hexadecanoyl, anteiso-C17) + fa12coa,Anteiso-C17:0 CoA Anteisoheptadecanoyl-CoA -> CoA + 1,2-dianteisoheptadecanoyl-sn-glycerol 3-phosphate (14-methyl-hexadecanoyl, anteiso-C17)  (cytosol)
   Genes: g.927.peg.564

24. anteisoheptadecanoyl-phosphatidate cytidylyltransferase (DASYNAI17), EC 2.7.7.41
   CTP + H+ + 1,2-dianteisoheptadecanoyl-sn-glycerol 3-phosphate (14-methyl-hexadecanoyl, anteiso-C17) -> CDP-1,2-dianteisoheptadecanoylglycerol (14-methyl-hexadecanoyl, anteiso-C17) + Diphosphate  (cytosol)
   Genes: g.927.peg.1750

25. anteisoheptadecanoyl-CDPdiacylglycerolsn-glycerol-3-phosphate 3-phosphatidyltransferase (PGSAAI17), EC 2.7.8.5
   CDP-1,2-dianteisoheptadecanoylglycerol (14-methyl-hexadecanoyl, anteiso-C17) + Glycerol 3-phosphate -> CMP + H+ + Phosphatidylglycerophosphate (14-methyl-hexadecanoyl, anteiso-C17)  (cytosol)
   Genes: g.927.peg.1428

26. anteisoheptadecanoyl-Phosphatidylglycerophosphate phosphohydrolase (PGPPAI17), EC 3.1.3.27
   H2O + Phosphatidylglycerophosphate (14-methyl-hexadecanoyl, anteiso-C17) -> Phosphatidylglycerol (14-methyl-hexadecanoyl, anteiso-C17) + phosphate  (cytosol)
   Genes: Unknown

27. anteisoheptadecanoyl-CDPdiacylglycerol-serine O-phosphatidyltransferase (PSSAAI17), EC 2.7.8.8
   CDP-1,2-dianteisoheptadecanoylglycerol (14-methyl-hexadecanoyl, anteiso-C17) + L-serine -> CMP + H+ + Phosphatidylserine (14-methyl-hexadecanoyl, anteiso-C17)  (cytosol)
   Genes: Unknown

28. anteisoheptadecanoyl-phosphatidylserine decarboxylase (PSDAI17), EC 4.1.1.65
   H+ + Phosphatidylserine (14-methyl-hexadecanoyl, anteiso-C17) -> CO2 + Phosphatidylethanolamine (14-methyl-hexadecanoyl, anteiso-C17)  (cytosol)
   Genes: Unknown

29. anteisoheptadecanoyl-phosphatidic acid phosphatase (PAAI17P), EC 3.1.3.4
   H2O + 1,2-dianteisoheptadecanoyl-sn-glycerol 3-phosphate (14-methyl-hexadecanoyl, anteiso-C17) -> 1,2-Dianteisoheptadecanoyl-sn-glycerol + phosphate  (cytosol)

30. anteisoheptadecanoyl-UDP-glucosyltransferase (monoglucosyl) (AIHDUDPMG)
   1,2-Dianteisoheptadecanoyl-sn-glycerol + UDPglucose <-> H+ + Monoglucosyl-1,2 dianteisoheptadecanoylglycerol + UDP  (cytosol)
   Genes: Unknown

31. anteisoheptadecanoyl-UDP-glucosyltransferase (diglucosyl) (AIHDUPDG)
   Monoglucosyl-1,2 dianteisoheptadecanoylglycerol + UDPglucose <-> Diglucosyl-1,2 dianteisoheptadecanoylglycerol + H+ + UDP  (cytosol)
   Genes: Unknown

32. anteisoheptadecanoyl-Diacylglycerol kinase (IAHDGK), EC 2.7.1.107
   1,2-Dianteisoheptadecanoyl-sn-glycerol + ATP -> ADP + H+ + 1,2-dianteisoheptadecanoyl-sn-glycerol 3-phosphate (14-methyl-hexadecanoyl, anteiso-C17)  (cytosol)
   Genes: g.927.peg.1509

33. anteisoheptadecanoyl-glycerol-3-phosphate O-acyltransferase (G3PATAI17), EC 2.3.1.15
   fa12coa,Anteiso-C17:0 CoA Anteisoheptadecanoyl-CoA + Glycerol 3-phosphate -> 1-anteisoheptadecanoyl-sn-glycerol 3-phosphate (14-methyl-hexadecanoyl, anteiso-C17) + CoA  (cytosol)
   Genes: g.927.peg.791 and g.927.peg.582

34. diacylglycerol kinase (n-C12:0) (DAGK120), EC 2.7.1.107
   1,2-Diacyl-sn-glycerol (didodecanoyl, n-C12:0) + ATP -> ADP + H+ + 1,2-didodecanoyl-sn-glycerol 3-phosphate  (cytosol)
   Genes: g.927.peg.1509

35. CDP-diacylglycerol synthetase (n-C12:0) (DASYN120), EC 2.7.7.41
   CTP + H+ + 1,2-didodecanoyl-sn-glycerol 3-phosphate -> CDP-1,2-didodecanoylglycerol + Diphosphate  (cytosol)
   Genes: g.927.peg.1750

36. Phosphatidylglycerol synthase (n-C12:0) (PGSA120), EC 2.7.8.5
   CDP-1,2-didodecanoylglycerol + Glycerol 3-phosphate -> CMP + H+ + Phosphatidylglycerophosphate (didodecanoyl, n-C12:0)  (cytosol)
   Genes: g.927.peg.1428

37. diacylglycerol kinase (n-C14:0) (DAGK140), EC 2.7.1.107
   1,2-Diacyl-sn-glycerol (ditetradecanoyl, n-C14:0) + ATP -> ADP + H+ + 1,2-ditetradecanoyl-sn-glycerol 3-phosphate  (cytosol)
   Genes: g.927.peg.1509

38. CDP-diacylglycerol synthetase (n-C14:0) (DASYN140), EC 2.7.7.41
   CTP + H+ + 1,2-ditetradecanoyl-sn-glycerol 3-phosphate -> CDP-1,2-ditetradecanoylglycerol + Diphosphate  (cytosol)
   Genes: g.927.peg.1750

39. Phosphatidylglycerol synthase (n-C14:0) (PGSA140), EC 2.7.8.5
   CDP-1,2-ditetradecanoylglycerol + Glycerol 3-phosphate -> CMP + H+ + Phosphatidylglycerophosphate (ditetradecanoyl, n-C14:0)  (cytosol)
   Genes: g.927.peg.1428

40. diacylglycerol kinase (n-C14:1) (DAGK141), EC 2.7.1.107
   1,2-Diacyl-sn-glycerol (ditetradec-7-enoyl, n-C14:1) + ATP -> ADP + H+ + 1,2-ditetradec-7-enoyl-sn-glycerol 3-phosphate  (cytosol)
   Genes: g.927.peg.1509

41. CDP-diacylglycerol synthetase (n-C14:1) (DASYN141), EC 2.7.7.41
   CTP + H+ + 1,2-ditetradec-7-enoyl-sn-glycerol 3-phosphate -> CDP-1,2-ditetradec-7-enoylglycerol + Diphosphate  (cytosol)
   Genes: g.927.peg.1750

42. Phosphatidylglycerol synthase (n-C14:1) (PGSA141), EC 2.7.8.5
   CDP-1,2-ditetradec-7-enoylglycerol + Glycerol 3-phosphate -> CMP + H+ + Phosphatidylglycerophosphate (ditetradec-7-enoyl, n-C14:1)  (cytosol)
   Genes: g.927.peg.1428

43. diacylglycerol kinase (n-C16:0) (DAGK160), EC 2.7.1.107
   1,2-Diacyl-sn-glycerol (dihexadecanoyl, n-C16:0) + ATP -> ADP + H+ + 1,2-dihexadecanoyl-sn-glycerol 3-phosphate  (cytosol)
   Genes: g.927.peg.1509

44. CDP-diacylglycerol synthetase (n-C16:0) (DASYN160), EC 2.7.7.41
   CTP + H+ + 1,2-dihexadecanoyl-sn-glycerol 3-phosphate -> CDP-1,2-dihexadecanoylglycerol + Diphosphate  (cytosol)
   Genes: g.927.peg.1750

45. Phosphatidylglycerol synthase (n-C16:0) (PGSA160), EC 2.7.8.5
   CDP-1,2-dihexadecanoylglycerol + Glycerol 3-phosphate -> CMP + H+ + Phosphatidylglycerophosphate (dihexadecanoyl, n-C16:0)  (cytosol)
   Genes: g.927.peg.1428

46. diacylglycerol kinase (n-C16:1) (DAGK161), EC 2.7.1.107
   1,2-Diacyl-sn-glycerol (dihexadec-9-enoyl, n-C16:1) + ATP -> ADP + H+ + 1,2-dihexadec-9-enoyl-sn-glycerol 3-phosphate  (cytosol)
   Genes: g.927.peg.1509

47. CDP-diacylglycerol synthetase (n-C16:1) (DASYN161), EC 2.7.7.41
   CTP + H+ + 1,2-dihexadec-9-enoyl-sn-glycerol 3-phosphate -> CDP-1,2-dihexadec-9-enoylglycerol + Diphosphate  (cytosol)
   Genes: g.927.peg.1750

48. Phosphatidylglycerol synthase (n-C16:1) (PGSA161), EC 2.7.8.5
   CDP-1,2-dihexadec-9-enoylglycerol + Glycerol 3-phosphate -> CMP + H+ + Phosphatidylglycerophosphate (dihexadec-9-enoyl, n-C16:1)  (cytosol)
   Genes: g.927.peg.1428

49. diacylglycerol kinase (n-C18:1) (DAGK181), EC 2.7.1.107
   1,2-Diacyl-sn-glycerol (dioctadec-11-enoyl, n-C18:1) + ATP -> ADP + H+ + 1,2-dioctadec-11-enoyl-sn-glycerol 3-phosphate  (cytosol)
   Genes: g.927.peg.1509

50. CDP-diacylglycerol synthetase (n-C18:1) (DASYN181), EC 2.7.7.41
   CTP + H+ + 1,2-dioctadec-11-enoyl-sn-glycerol 3-phosphate -> CDP-1,2-dioctadec-11-enoylglycerol + Diphosphate  (cytosol)
   Genes: g.927.peg.1750

51. Phosphatidylglycerol synthase (n-C18:1) (PGSA181), EC 2.7.8.5
   CDP-1,2-dioctadec-11-enoylglycerol + Glycerol 3-phosphate -> CMP + H+ + Phosphatidylglycerophosphate (dioctadec-11-enoyl, n-C18:1)  (cytosol)
   Genes: g.927.peg.1428

52. glycerol-3-phosphate acyltransferase (C12:0) (G3PAT120), EC 2.3.1.15
   Dodecanoyl-ACP (n-C12:0ACP) + Glycerol 3-phosphate -> 1-acyl-sn-glycerol 3-phosphate(2-) + acyl carrier protein  (cytosol)
   Genes: g.927.peg.791 and g.927.peg.582

53. 1-tetradecanoyl-sn-glycerol 3-phosphate O-acyltransferase (n-C12:0) (AGPAT120), EC 2.3.1.51
   1-acyl-sn-glycerol 3-phosphate(2-) + Dodecanoyl-ACP (n-C12:0ACP) -> acyl carrier protein + 1,2-didodecanoyl-sn-glycerol 3-phosphate  (cytosol)
   Genes: g.927.peg.564

54. glycerol-3-phosphate acyltransferase (C14:0) (G3PAT140), EC 2.3.1.15
   Glycerol 3-phosphate + Myristoyl-ACP (n-C14:0ACP) -> 1-tetradecanoyl-sn-glycerol 3-phosphate + acyl carrier protein  (cytosol)
   Genes: g.927.peg.791 and g.927.peg.582

55. myristoyl-1-acylglycerol-3-phosphate O-acyltransferase (ACOAAGPAT140), EC 2.3.1.51
   1-tetradecanoyl-sn-glycerol 3-phosphate + Tetradecanoyl-CoA (n-C14:0CoA) -> CoA + 1,2-ditetradecanoyl-sn-glycerol 3-phosphate  (cytosol)
   Genes: g.927.peg.564

56. 1-tetradecanoyl-sn-glycerol 3-phosphate O-acyltransferase (n-C14:0) (AGPAT140), EC 2.3.1.51
   1-tetradecanoyl-sn-glycerol 3-phosphate + Myristoyl-ACP (n-C14:0ACP) -> acyl carrier protein + 1,2-ditetradecanoyl-sn-glycerol 3-phosphate  (cytosol)
   Genes: g.927.peg.564

57. glycerol-3-phosphate acyltransferase (C14:1) (G3PAT141), EC 2.3.1.15
   Glycerol 3-phosphate + cis-tetradec-7-enoyl-[acyl-carrier protein] (n-C14:1) -> 1-tetradec-7-enoyl-sn-glycerol 3-phosphate + acyl carrier protein  (cytosol)
   Genes: g.927.peg.582 and g.927.peg.791

58. 1-tetradec-7-enoyl-sn-glycerol 3-phosphate O-acyltransferase (n-C14:1) (AGPAT141), EC 2.3.1.51
   1-tetradec-7-enoyl-sn-glycerol 3-phosphate + cis-tetradec-7-enoyl-[acyl-carrier protein] (n-C14:1) -> acyl carrier protein + 1,2-ditetradec-7-enoyl-sn-glycerol 3-phosphate  (cytosol)
   Genes: g.927.peg.564

59. glycerol-3-phosphate acyltransferase (C16:0) (G3PAT160), EC 2.3.1.15
   Glycerol 3-phosphate + Palmitoyl-ACP (n-C16:0ACP) -> 1-hexadecanoyl-sn-glycerol 3-phosphate + acyl carrier protein  (cytosol)
   Genes: g.927.peg.791 and g.927.peg.582

60. palmitoyl-1-acylglycerol-3-phosphate O-acyltransferase (ACOAAGPAT160), EC 2.3.1.51
   1-hexadecanoyl-sn-glycerol 3-phosphate + Palmitoyl-CoA (n-C16:0CoA) -> CoA + 1,2-dihexadecanoyl-sn-glycerol 3-phosphate  (cytosol)
   Genes: g.927.peg.564

61. 1-hexadecanoyl-sn-glycerol 3-phosphate O-acyltransferase (n-C16:0) (AGPAT160), EC 2.3.1.51
   1-hexadecanoyl-sn-glycerol 3-phosphate + Palmitoyl-ACP (n-C16:0ACP) -> acyl carrier protein + 1,2-dihexadecanoyl-sn-glycerol 3-phosphate  (cytosol)
   Genes: g.927.peg.564

62. glycerol-3-phosphate acyltransferase (C16:1) (G3PAT161), EC 2.3.1.15
   Glycerol 3-phosphate + cis-hexadec-9-enoyl-[acyl-carrier protein] (n-C16:1) -> 1-hexadec-9-enoyl-sn-glycerol 3-phosphate + acyl carrier protein  (cytosol)
   Genes: g.927.peg.582 and g.927.peg.791

63. 1-hexadec-7-enoyl-sn-glycerol 3-phosphate O-acyltransferase (n-C16:1) (AGPAT161), EC 2.3.1.51
   1-hexadec-9-enoyl-sn-glycerol 3-phosphate + cis-hexadec-9-enoyl-[acyl-carrier protein] (n-C16:1) -> acyl carrier protein + 1,2-dihexadec-9-enoyl-sn-glycerol 3-phosphate  (cytosol)
   Genes: g.927.peg.564

64. glycerol-3-phosphate acyltransferase (C18:0) (G3PAT180), EC 2.3.1.15
   Glycerol 3-phosphate + Octadecanoyl-ACP (n-C18:0ACP) -> 1-octadecanoyl-sn-glycerol 3-phosphate + acyl carrier protein  (cytosol)
   Genes: g.927.peg.791 and g.927.peg.582

65. stearoyl-1-acylglycerol-3-phosphate O-acyltransferase (ACOAAGPAT180), EC 2.3.1.51
   1-octadecanoyl-sn-glycerol 3-phosphate + Stearoyl-CoA (n-C18:0CoA) -> CoA + 1,2-dioctadecanoyl-sn-glycerol 3-phosphate  (cytosol)
   Genes: g.927.peg.564

66. CDP-diacylglycerol synthetase (n-C18:0) (DASYN180), EC 2.7.7.41
   CTP + H+ + 1,2-dioctadecanoyl-sn-glycerol 3-phosphate -> CDP-1,2-dioctadecanoylglycerol + Diphosphate  (cytosol)
   Genes: g.927.peg.1750

67. Phosphatidylglycerol synthase (n-C18:0) (PGSA180), EC 2.7.8.5
   CDP-1,2-dioctadecanoylglycerol + Glycerol 3-phosphate -> CMP + H+ + Phosphatidylglycerophosphate (dioctadecanoyl, n-C18:0)  (cytosol)
   Genes: g.927.peg.1428

68. phosphatidylglycerol phosphate phosphatase (n-C18:0) (PGPP180), EC 3.1.3.27
   H2O + Phosphatidylglycerophosphate (dioctadecanoyl, n-C18:0) -> Phosphatidylglycerol (dioctadecanoyl, n-C18:0) + phosphate  (cytosol)
   Genes: Unknown

69. Phosphatidylserine syntase (n-C18:0) (PSSA180), EC 2.7.8.8
   CDP-1,2-dioctadecanoylglycerol + L-serine -> CMP + H+ + phosphatidylserine (dioctadecanoyl, n-C18:0)  (cytosol)
   Genes: Unknown

70. Phosphatidylserine decarboxylase (n-C18:0) (PSD180), EC 4.1.1.65
   H+ + phosphatidylserine (dioctadecanoyl, n-C18:0) -> CO2 + phosphatidylethanolamine (dioctadecanoyl, n-C18:0)  (cytosol)
   Genes: Unknown

71. Phosphatidate phosphatase (n-C18:0) (PAPA180), EC 3.1.3.4
   H2O + 1,2-dioctadecanoyl-sn-glycerol 3-phosphate -> 1,2-Diacyl-sn-glycerol (dioctadecanoyl, n-C18:0) + phosphate  (cytosol)

72. diacylglycerol kinase (n-C18:0) (DAGK180), EC 2.7.1.107
   1,2-Diacyl-sn-glycerol (dioctadecanoyl, n-C18:0) + ATP -> ADP + H+ + 1,2-dioctadecanoyl-sn-glycerol 3-phosphate  (cytosol)
   Genes: g.927.peg.1509

73. 1-octadecanoyl-sn-glycerol 3-phosphate O-acyltransferase (n-C18:0) (AGPAT180), EC 2.3.1.51
   1-octadecanoyl-sn-glycerol 3-phosphate + Octadecanoyl-ACP (n-C18:0ACP) -> acyl carrier protein + 1,2-dioctadecanoyl-sn-glycerol 3-phosphate  (cytosol)
   Genes: g.927.peg.564

74. glycerol-3-phosphate acyltransferase (C18:1) (G3PAT181), EC 2.3.1.15
   Glycerol 3-phosphate + cis-octadec-11-enoyl-[acyl-carrier protein] (n-C18:1) -> 1-octadec-11-enoyl-sn-glycerol 3-phosphate + acyl carrier protein  (cytosol)
   Genes: g.927.peg.791 and g.927.peg.582

75. 1-octadec-7-enoyl-sn-glycerol 3-phosphate O-acyltransferase (n-C18:1) (AGPAT181), EC 2.3.1.51
   1-octadec-11-enoyl-sn-glycerol 3-phosphate + cis-octadec-11-enoyl-[acyl-carrier protein] (n-C18:1) -> acyl carrier protein + 1,2-dioctadec-11-enoyl-sn-glycerol 3-phosphate  (cytosol)
   Genes: g.927.peg.564

76. anteisopentadecanoyl-glycerol-3-phosphate O-acyltransferase (G3PATAI15), EC 2.3.1.15
   fa4coa,Anteiso-C15:0 CoA Anteisopentadecanoyl-CoA + Glycerol 3-phosphate + H+ -> 1-anteisopentadecanoyl-sn-glycerol 3-phosphate (12-methyl-tetradecanoyl, anteiso-C15) + CoA  (cytosol)
   Genes: g.927.peg.791 and g.927.peg.582

77. anteisopentadecanoyl-1-acylglycerol-3-phosphate O-acyltransferase (ACOAAGPATAI15), EC 2.3.1.51
   1-anteisopentadecanoyl-sn-glycerol 3-phosphate (12-methyl-tetradecanoyl, anteiso-C15) + fa4coa,Anteiso-C15:0 CoA Anteisopentadecanoyl-CoA -> CoA + H+ + 1,2-dianteisopentadecanoyl-sn-glycerol 3-phosphate (12-methyl-tetradecanoyl, anteiso-C15)  (cytosol)
   Genes: g.927.peg.564

78. anteisopentadecanoyl-phosphatidate cytidylyltransferase (DASYNAI15), EC 2.7.7.41
   CTP + H+ + 1,2-dianteisopentadecanoyl-sn-glycerol 3-phosphate (12-methyl-tetradecanoyl, anteiso-C15) -> CDP-1,2-dianteisopentadecanoylglycerol (12-methyl-tetradecanoyl, anteiso-C15) + Diphosphate  (cytosol)
   Genes: g.927.peg.1750

79. anteisopentadecanoyl-CDPdiacylglycerolsn-glycerol-3-phosphate 3-phosphatidyltransferase (PGSAAI15), EC 2.7.8.5
   CDP-1,2-dianteisopentadecanoylglycerol (12-methyl-tetradecanoyl, anteiso-C15) + Glycerol 3-phosphate -> CMP + H+ + Phosphatidylglycerophosphate (12-methyl-tetradecanoyl, anteiso-C15)  (cytosol)
   Genes: g.927.peg.1428

80. isotetradecanoyl-glycerol-3-phosphate O-acyltransferase (G3PATI14), EC 2.3.1.15
   Glycerol 3-phosphate + H+ + fa1coa,Iso-C14:0 CoA Isotetradecanoyl-CoA -> 1-isotetradecanoyl-sn-glycerol 3-phosphate (12-methyl-tridecanoyl, iso-C14) + CoA  (cytosol)
   Genes: g.927.peg.582 and g.927.peg.791

81. isotetradecanoyl-1-acylglycerol-3-phosphate O-acyltransferase (ACOAAGPATI14), EC 2.3.1.51
   1-isotetradecanoyl-sn-glycerol 3-phosphate (12-methyl-tridecanoyl, iso-C14) + fa1coa,Iso-C14:0 CoA Isotetradecanoyl-CoA -> CoA + H+ + 1,2-diisotetradecanoyl-sn-glycerol 3-phosphate (12-methyl-tridecanoyl, iso-C14)  (cytosol)
   Genes: g.927.peg.564

82. isotetradecanoyl-phosphatidate cytidylyltransferase (DASYNI14), EC 2.7.7.41
   CTP + H+ + 1,2-diisotetradecanoyl-sn-glycerol 3-phosphate (12-methyl-tridecanoyl, iso-C14) -> CDP-1,2-diisotetradecanoylglycerol (12-methyl-tridecanoyl, iso-C14) + Diphosphate  (cytosol)
   Genes: g.927.peg.1750

83. isotetradecanoyl-CDPdiacylglycerolsn-glycerol-3-phosphate 3-phosphatidyltransferase (PGSAI14), EC 2.7.8.5
   CDP-1,2-diisotetradecanoylglycerol (12-methyl-tridecanoyl, iso-C14) + Glycerol 3-phosphate -> CMP + H+ + Phosphatidylglycerophosphate (12-methyltridecanoyl, iso-C14)  (cytosol)
   Genes: g.927.peg.1428

84. isopentadecanoyl-glycerol-3-phosphate O-acyltransferase (G3PATI15), EC 2.3.1.15
   Glycerol 3-phosphate + H+ + fa3coa,Iso-C15:0 CoA Isopentadecanoyl-CoA -> 1-isopentadecanoyl-sn-glycerol 3-phosphate (13-methyl-tetradecanoyl, iso-C15) + CoA  (cytosol)
   Genes: g.927.peg.791 and g.927.peg.582

85. isopentadecanoyl-1-acylglycerol-3-phosphate O-acyltransferase (ACOAAGPATI15), EC 2.3.1.51
   1-isopentadecanoyl-sn-glycerol 3-phosphate (13-methyl-tetradecanoyl, iso-C15) + fa3coa,Iso-C15:0 CoA Isopentadecanoyl-CoA -> CoA + H+ + 1,2-diisopentadecanoyl-sn-glycerol 3-phosphate (13-methyl-tetradecanoyl, iso-C15)  (cytosol)
   Genes: g.927.peg.564

86. isopentadecanoyl-phosphatidate cytidylyltransferase (DASYNI15), EC 2.7.7.41
   CTP + H+ + 1,2-diisopentadecanoyl-sn-glycerol 3-phosphate (13-methyl-tetradecanoyl, iso-C15) -> CDP-1,2-diisopentadecanoylglycerol (13-methyl-tetradecanoyl, iso-C15) + Diphosphate  (cytosol)
   Genes: g.927.peg.1750

87. isopentadecanoyl-CDPdiacylglycerolsn-glycerol-3-phosphate 3-phosphatidyltransferase (PGSAI15), EC 2.7.8.5
   CDP-1,2-diisopentadecanoylglycerol (13-methyl-tetradecanoyl, iso-C15) + Glycerol 3-phosphate -> CMP + H+ + Phosphatidylglycerophosphate (13-methyltetradecanoyl, iso-C15)  (cytosol)
   Genes: g.927.peg.1428

88. isohexadecanoyl-glycerol-3-phosphate O-acyltransferase (G3PATI16), EC 2.3.1.15
   Glycerol 3-phosphate + H+ + fa6coa,Iso-C16:0 CoA Isohexadecanoyl-CoA -> 1-isohexadecanoyl-sn-glycerol 3-phosphate (14-methyl-pentadecanoyl, iso-C16) + CoA  (cytosol)
   Genes: g.927.peg.791 and g.927.peg.582

89. isohexadecanoyl-1-acylglycerol-3-phosphate O-acyltransferase (ACOAAGPATI16), EC 2.3.1.51
   1-isohexadecanoyl-sn-glycerol 3-phosphate (14-methyl-pentadecanoyl, iso-C16) + fa6coa,Iso-C16:0 CoA Isohexadecanoyl-CoA -> CoA + H+ + 1,2-diisohexadecanoyl-sn-glycerol 3-phosphate (14-methyl-pentadecanoyl, iso-C16)  (cytosol)
   Genes: g.927.peg.564

90. isohexadecanoyl-phosphatidate cytidylyltransferase (DASYNI16), EC 2.7.7.41
   CTP + H+ + 1,2-diisohexadecanoyl-sn-glycerol 3-phosphate (14-methyl-pentadecanoyl, iso-C16) -> CDP-1,2-diisohexadecanoylglycerol (14-methyl-pentadecanoyl, iso-C16) + Diphosphate  (cytosol)
   Genes: g.927.peg.1750

91. isohexadecanoyl-CDPdiacylglycerolsn-glycerol-3-phosphate 3-phosphatidyltransferase (PGSAI16), EC 2.7.8.5
   CDP-1,2-diisohexadecanoylglycerol (14-methyl-pentadecanoyl, iso-C16) + Glycerol 3-phosphate -> CMP + H+ + Phosphatidylglycerophosphate (14-methylpentadecanoyl, iso-C16)  (cytosol)
   Genes: g.927.peg.1428

92. glycerol-3-phosphate dehydrogenase (NAD) (G3PD1), EC 1.1.1.94
   Glycerol 3-phosphate + NAD+ <-> Dihydroxyacetone phosphate + H+ + NADH  (cytosol)
   Genes: g.927.peg.1646 or g.927.peg.1646

93. anteisopentadecanoyl-Diacylglycerol kinase (IAPDGK), EC 2.7.1.107
   1,2-Dianteisopentadecanoyl-sn-glycerol + ATP -> ADP + H+ + 1,2-dianteisopentadecanoyl-sn-glycerol 3-phosphate (12-methyl-tetradecanoyl, anteiso-C15)  (cytosol)
   Genes: g.927.peg.1509

94. isohexadecanoyl-Diacylglycerol kinase (IHXDGK), EC 2.7.1.107
   1,2-Diisohexadecanoyl-sn-glycerol + ATP -> ADP + H+ + 1,2-diisohexadecanoyl-sn-glycerol 3-phosphate (14-methyl-pentadecanoyl, iso-C16)  (cytosol)
   Genes: g.927.peg.1509

95. isopentadecanoyl-Diacylglycerol kinase (IPDGK), EC 2.7.1.107
   1,2-Diisopentadecanoyl-sn-glycerol + ATP -> ADP + H+ + 1,2-diisopentadecanoyl-sn-glycerol 3-phosphate (13-methyl-tetradecanoyl, iso-C15)  (cytosol)
   Genes: g.927.peg.1509

96. isotetradecanoyl-Diacylglycerol kinase (ITDGK), EC 2.7.1.107
   1,2-Diisotetradecanoyl-sn-glycerol + ATP -> ADP + H+ + 1,2-diisotetradecanoyl-sn-glycerol 3-phosphate (12-methyl-tridecanoyl, iso-C14)  (cytosol)
   Genes: g.927.peg.1509

97. Malonyl-ACP synthase (MALACPS)
   Acetoacetyl-ACP + CO2 + CoA -> Acetyl-CoA + H+ + Malonyl-[acyl-carrier protein]  (cytosol)
   Genes: Unknown

98. phosphoethanolamine cytidyltransferase (PETHCT), EC 2.7.7.14
   CTP + O-phosphonatoethanaminium(1-) + H+ -> CDP-ethanolamine(1-) + Diphosphate  (cytosol)
   Genes: g.927.peg.1155